One subsystem of filtered-Reactions.tbl (DriesClose/Validation-PaRMMoSaHN), a genome-scale metabolic model of an organism or community that the file does not name: 3 reactions and 16 genes.

1. ATP phosphohydrolase (protein-secreting), EC 7.1.2.2, 3.6.3.14
   H2O + ATP => Phosphate + H+ + ADP  (cytosol)
   Genes: (MAHDIM_10025 and MAHDIM_10035) or MAHDIM_01930 or MAHDIM_01935 or MAHDIM_02195 or MAHDIM_02200 or MAHDIM_04295 or MAHDIM_04320 or MAHDIM_05785 or MAHDIM_05940 or MAHDIM_07255 or MAHDIM_07260 or MAHDIM_09680 or MAHDIM_09685 or MAHDIM_10005 or MAHDIM_10190
   KEGG R00086; MetaNetX MNXR96131

2. F(1)-ATPase, EC 7.1.2.2, 3.6.3.14
   Phosphate [cytosol] + ADP [cytosol] + 4 H+ [extracellular space] => H2O [cytosol] + 3 H+ [cytosol] + ATP [cytosol]
   Genes: MAHDIM_10025 and MAHDIM_10035
   MetaNetX MNXR96136

3. ATP synthase (three protons for one ATP), EC 7.1.2.2, 3.6.3.14
   H2O [cytosol] + 2 H+ [cytosol] + ATP [cytosol] => Phosphate [cytosol] + ADP [cytosol] + 3 H+ [extracellular space]
   Genes: MAHDIM_10025 and MAHDIM_10035

Subsystem: ATP biosynthesis